output_orthofinder_from_sf301 (PaulineGHG/aucomana): glycolysis IV (plant cytosol)
Organism: an organism or community that the file does not name
8 reactions and 11 genes.

reaction | equation | compartment | EC | gene rule | PMID
2PGADEHYDRAT-RXN: enolase | 2-phospho-D-glycerate <=> H2O + phosphoenolpyruvate | cytosol | - | ECIAI1_2887 | -
PEPDEPHOS-RXN: pyruvate kinase I | H+ + phosphoenolpyruvate + ADP => ATP + pyruvate | cytosol | - | (ECIAI1_1927) or (ECIAI1_1728) | -
3PGAREARR-RXN: putative 2,3-bisphosphoglycerate-independent phosphoglycerate mutase | 2-phospho-D-glycerate <=> 3-phospho-D-glycerate | cytosol | - | ECIAI1_3785 | -
PHOSGLYPHOS-RXN: phosphoglycerate kinase | 3-phospho-D-glycerate + ATP <=> 3-phospho-D-glyceroyl phosphate + ADP | cytosol | - | ECIAI1_3046 | -
GAPOXNPHOSPHN-RXN: glyceraldehyde-3-phosphate dehydrogenase A | D-glyceraldehyde 3-phosphate + phosphate + NAD+ <=> H+ + 3-phospho-D-glyceroyl phosphate + NADH | cytosol | - | (ECIAI1_1843) or (ECIAI1_1411) | -
6PFRUCTPHOS-RXN: 6-phosphofructokinase II | ATP + β-D-fructofuranose 6-phosphate => H+ + ADP + β-D-fructose 1,6-bisphosphate | cytosol | - | (ECIAI1_4121) or (ECIAI1_1781) | -
F16ALDOLASE-RXN: fructose-bisphosphate aldolase, class II | β-D-fructose 1,6-bisphosphate <=> glycerone phosphate + D-glyceraldehyde 3-phosphate | cytosol | - | ECIAI1_3045 | -
TRIOSEPISOMERIZATION-RXN: triosephosphate isomerase | D-glyceraldehyde 3-phosphate <=> glycerone phosphate | cytosol | - | ECIAI1_4124 | -

Genes: ECIAI1_2887, ECIAI1_3785, ECIAI1_4121, ECIAI1_1781, ECIAI1_3045, ECIAI1_1843, ECIAI1_1411, ECIAI1_1927, ECIAI1_1728, ECIAI1_3046, ECIAI1_4124